Lysine metabolism in Staphylococcus aureus subsp aureus USA300 TCH1516
Subsystem of AGORA2 Staphylococcus aureus subsp aureus USA300 TCH1516, a genome-scale metabolic model of Staphylococcus aureus subsp aureus USA300 TCH1516, version 2.01. It holds 8 reactions and 9 genes.

1. 4-hydroxy-tetrahydrodipicolinate synthase (4HTHDS)
   L-Aspartate 4-semialdehyde + Pyruvate <-> 4-hydroxy-tetrahydrodipicolinate + H2O + H+  (cytosol)
   Genes: 451516.9.1414.peg

2. 4-hydroxy-tetrahydrodipicolinate reductase (4HTHDR)
   4-hydroxy-tetrahydrodipicolinate + H+ + NADH <-> H2O + NAD+ + 2,3,4,5-Tetrahydrodipicolinate  (cytosol)
   Genes: 451516.9.1415.peg

3. L,L-diaminopimelate aminotransferase (irreversible) (26DAPLLATi)
   L-glutamate + H2O + H+ + 2,3,4,5-Tetrahydrodipicolinate -> LL-2,6-Diaminoheptanedioate + 2-Oxoglutarate  (cytosol)
   Genes: 451516.9.1416.peg

4. diaminopimelate epimerase (DAPE), EC 5.1.1.7
   LL-2,6-Diaminoheptanedioate <-> meso-2,6-Diaminoheptanedioate  (cytosol)
   Genes: USA300HOU_RS07125

5. diaminopimelate decarboxylase (DAPDC), EC 4.1.1.20
   meso-2,6-Diaminoheptanedioate + H+ -> CO2 + L-lysine  (cytosol)
   Genes: 451516.9.1767_21.peg

6. lysine decarboxylase (LYSDC), EC 4.1.1.18
   H+ + L-lysine -> 1,5-Diaminopentane + CO2  (cytosol)
   Genes: USA300HOU_RS02450

7. Acetyl-L,L-diaminopimelate aminotransferase (ACEDIPIT), EC 2.6.1.-
   2-Oxoglutarate + N6-Acetyl-LL-2,6-diaminoheptanedioate <-> N Acetyl L 2 amino 6 oxopimelate + L-glutamate  (cytosol)
   Genes: 451516.9.1417.peg or 451516.9.586.peg

8. N-acetyl-L,L-diaminopimelate deacetylase irreversible (DAPDAi)
   H2O + N6-Acetyl-LL-2,6-diaminoheptanedioate -> LL-2,6-Diaminoheptanedioate + Acetate  (cytosol)
   Genes: 451516.9.1418_18.peg

Genes: 451516.9.1416.peg, 451516.9.1415.peg, 451516.9.1414.peg, 451516.9.1417.peg, 451516.9.586.peg, 451516.9.1418_18.peg, 451516.9.1767_21.peg, USA300HOU_RS07125, USA300HOU_RS02450